NT5032 (franciscozorrilla/melanie_screen_GEMs): Alanine and Aspartate Metabolism
Organism: an organism or community that the file does not name
7 reactions and 8 genes.
The model file names no subsystems; reactions are grouped by the subsystem or pathway that their identifiers have in BiGG, VMH, KEGG or MetaCyc, so a group may be only a fragment of its pathway.

reaction | equation | compartment | EC | gene rule | PMID
ALAR: Alanine racemase | L-Alanine <-> D-Alanine | cytosol | 5.1.1.1 | NZ_CP075979_1_1245 or NZ_CP075979_1_881 | -
ALATA_L: L-alanine transaminase | 2-Oxoglutarate + L-Alanine <-> L-Glutamate + Pyruvate | cytosol | 2.6.1.2 | NZ_CP075979_1_721 | -
ASPTA: Aspartate transaminase | 2-Oxoglutarate + L-Aspartate <-> L-Glutamate + Oxaloacetate | cytosol | 2.6.1.1 | NZ_CP075979_1_1851 or NZ_CP075979_1_2144 or NZ_CP075979_1_865 | -
ASPTA6: E L-alanine-alpha-keto acid aminotransferase | L-Alanine + Oxaloacetate <-> L-Aspartate + Pyruvate | cytosol | 2.6.1.12 | NZ_CP075979_1_865 | -
ASNS2: Asparagine synthetase | L-Aspartate + ATP + Ammonium -> AMP + L-Asparagine + H+ + Diphosphate | cytosol | 6.3.1.1 | NZ_CP075979_1_2165 | -
ASNN: L-asparaginase | L-Asparagine + H2O -> L-Aspartate + Ammonium | cytosol | 3.5.1.38 | NZ_CP075979_1_1932 | -
ASNNpp: L-asparaginase | L-Asparagine + H2O -> L-Aspartate + Ammonium | periplasm | 3.5.1.38 | - | -

Genes: NZ_CP075979_1_1245, NZ_CP075979_1_881, NZ_CP075979_1_721, NZ_CP075979_1_1932, NZ_CP075979_1_2165, NZ_CP075979_1_1851, NZ_CP075979_1_2144, NZ_CP075979_1_865